One subsystem of Serinicoccus-marinus (paromita98/RECONSTRUCTION-OF-GENOME-SCALE-METABOLIC-MODEL), a genome-scale metabolic model of Serinicoccus marinus: 31 reactions and 12 genes.

1. L-Glutamate:NAD+ oxidoreductase (deaminating), EC 1.4.1.2
   H2O + NAD + L-Glutamate <-> H+ + NH3 + NADH + 2-Oxoglutarate  (cytosol)
   Genes: NZ_CP043808_1_917008_921096

2. (S)-3-Hydroxybutanoyl-CoA:NAD+ oxidoreductase, EC 1.1.1.35
   NAD + (S)-3-Hydroxybutyryl-CoA <-> H+ + NADH + Acetoacetyl-CoA  (cytosol)
   Genes: NZ_CP043808_1_235633_234791 or NZ_CP043808_1_659720_661366

3. Acetyl-CoA:acetyl-CoA C-acetyltransferase, EC 2.3.1.9
   2 Acetyl-CoA <-> CoA + Acetoacetyl-CoA  (cytosol)
   Genes: NZ_CP043808_1_1685026_1683836 or NZ_CP043808_1_2551709_2550525 or NZ_CP043808_1_568861_567644

4. Acetoacetyl-CoA:acetate CoA-transferase, EC 2.8.3.1, 2.8.3.8
   Acetate + Acetoacetyl-CoA <-> Acetyl-CoA + Acetoacetate  (cytosol)
   Genes: NZ_CP043808_1_877551_876949 and NZ_CP043808_1_878393_877638

5. butanoyl-CoA:acetyl-CoA C-butanoyltransferase, EC 2.3.1.9, 2.3.1.16
   Acetyl-CoA + Butyryl-CoA <-> CoA + 3-Oxohexanoyl-CoA  (cytosol)
   Genes: NZ_CP043808_1_2551709_2550459 or NZ_CP043808_1_568861_567644

6. (S)-Hydroxyhexanoyl-CoA:NAD+ oxidoreductase, EC 1.1.1.211
   NAD + (S)-Hydroxyhexanoyl-CoA <-> H+ + NADH + 3-Oxohexanoyl-CoA  (cytosol)
   Genes: NZ_CP043808_1_235633_234791 or NZ_CP043808_1_659720_661366

7. Butanoyl-CoA:acetate CoA-transferase, EC 2.8.3.1, 2.8.3.8
   Acetate + Butyryl-CoA <-> Acetyl-CoA + Butyrate  (cytosol)
   Genes: NZ_CP043808_1_877551_876949 and NZ_CP043808_1_878393_877638

8. 3-hydroxy-5-oxohexanoyl-CoA:acetate CoA-transferase, EC 2.8.3.1, 2.8.3.8
   H+ + Acetyl-CoA + 3-Hydroxy-5-oxohexanoate <-> Acetate + 3-Hydroxy-5-oxohexanoyl-CoA  (cytosol)
   Genes: NZ_CP043808_1_877551_876949 and NZ_CP043808_1_878393_877638

9. Acyl-CoA:acetate CoA-transferase, EC 2.8.3.1, 2.8.3.8
   Acetate + Acyl-CoA -> H+ + Acetyl-CoA + Alkanate  (cytosol)
   Genes: NZ_CP043808_1_877551_876949 and NZ_CP043808_1_878393_877638

10. Acetyl-CoA:hexanoate-CoA transferase, EC 2.8.3.1, 2.8.3.8
   Acetyl-CoA + Hexanoate <-> Acetate + Hexanoyl-CoA  (cytosol)
   Genes: NZ_CP043808_1_877551_876949 and NZ_CP043808_1_878393_877638

11. (S)-3-Hydroxybutanoyl-CoA hydro-lyase, EC 4.2.1.150
   (S)-3-Hydroxybutyryl-CoA <-> H2O + Crotonyl-CoA  (cytosol)

12. (3R)-3-Hydroxybutanoyl-CoA hydro-lyase, EC 4.2.1.150
   (R)-3-Hydroxybutanoyl-CoA <-> H2O + Crotonyl-CoA  (cytosol)

13. rxn03874, EC 4.2.1.150
   H2O + H+ + Crotonyl-CoA <-> 3-Hydroxybutanoyl-CoA  (cytosol)

14. Butyryl-CoA dehydrogenase (Etf complex), EC 1.3.1.109
   2 NADH + Crotonyl-CoA + 2 Oxidizedferredoxin -> 2 NAD + Butyryl-CoA + 2 Reducedferredoxin  (cytosol)
   Genes: NZ_CP043808_1_2274593_2273439 or NZ_CP043808_1_2679320_2680405 or NZ_CP043808_1_871744_872880

15. (S)-3-Hydroxyhexadecanoyl-CoA:NAD+ oxidoreductase, EC 1.1.1.211
   NAD + (S)-3-Hydroxyhexadecanoyl-CoA <-> H+ + NADH + 3-Oxopalmitoyl-CoA  (cytosol)
   Genes: NZ_CP043808_1_235633_234791 or NZ_CP043808_1_659720_661366

16. (S)-3-Hydroxydodecanoyl-CoA:NAD+ oxidoreductase, EC 1.1.1.211
   NAD + (S)-3-Hydroxydodecanoyl-CoA <-> H+ + NADH + 3-Oxododecanoyl-CoA  (cytosol)
   Genes: NZ_CP043808_1_235633_234791 or NZ_CP043808_1_659720_661366

17. (S)-Hydroxydecanoyl-CoA:NAD+ oxidoreductase, EC 1.1.1.211
   NAD + (S)-Hydroxydecanoyl-CoA <-> H+ + NADH + 3-Oxodecanoyl-CoA  (cytosol)
   Genes: NZ_CP043808_1_235633_234791 or NZ_CP043808_1_659720_661366

18. (S)-Hydroxyoctanoyl-CoA:NAD+ oxidoreductase, EC 1.1.1.211
   NAD + (S)-Hydroxyoctanoyl-CoA <-> H+ + NADH + 3-Oxooctanoyl-CoA  (cytosol)
   Genes: NZ_CP043808_1_235633_234791 or NZ_CP043808_1_659720_661366

19. 3alpha,7alpha,24-trihydroxy-5beta-cholestanoyl-CoA:NAD+ oxidoreductase, EC 1.1.1.35
   NAD + 3alpha,7alpha,24-Trihydroxy-5beta-cholestanoyl-CoA <-> H+ + NADH + 3alpha,7alpha-Dihydroxy-5beta-24-oxocholestanoyl-CoA  (cytosol)
   Genes: NZ_CP043808_1_235633_234791 or NZ_CP043808_1_659720_661366

20. 3alpha,7alpha,12alpha,24-tetrahydroxy-5beta-cholestanoyl-CoA:NAD+ oxidoreductase, EC 1.1.1.35
   NAD + 3alpha,7alpha,12alpha,24-Tetrahydroxy-5beta-cholestanoyl-CoA <-> H+ + NADH + 3alpha,7alpha,12alpha-Trihydroxy-5beta-24-oxocholestanoyl-CoA  (cytosol)
   Genes: NZ_CP043808_1_235633_234791 or NZ_CP043808_1_659720_661366

21. 3alpha,7alpha,12alpha,24-tetrahydroxy-5beta-cholestanoyl-CoA:NAD+ oxidoreductase, EC 1.1.1.35
   NAD + (24R,25R)-3alpha,7alpha,12alpha,24-Tetrahydroxy-5beta-cholestan-26- oyl-CoA <-> H+ + NADH + 3alpha,7alpha,12alpha-Trihydroxy-5beta-24-oxocholestanoyl-CoA  (cytosol)
   Genes: NZ_CP043808_1_235633_234791 or NZ_CP043808_1_659720_661366

22. (3S)-3-Hydroxyacyl-CoA:NAD+ oxidoreductase, EC 1.1.1.35
   NAD + (Hydroxymethylphenyl)succinyl-CoA <-> H+ + NADH + Benzoylsuccinyl-CoA  (cytosol)
   Genes: NZ_CP043808_1_235633_234791 or NZ_CP043808_1_659720_661366

23. (S)-3-hydroxyacyl-CoA:NAD+ oxidoreductase, EC 1.1.1.35
   H+ + NADH + 3-Oxoadipyl-CoA -> NAD + (3S)-3-Hydroxyadipyl-CoA  (cytosol)
   Genes: NZ_CP043808_1_235633_234791 or NZ_CP043808_1_659720_661366

24. (3S)-3-Hydroxyacyl-CoA:NAD+ oxidoreductase, EC 1.1.1.211
   NAD + (S)-3-Hydroxyacyl-CoA <-> H+ + NADH + 3-Oxoacyl-CoA  (cytosol)
   Genes: NZ_CP043808_1_235633_234791 or NZ_CP043808_1_659720_661366

25. (S)-3-Hydroxytetradecanoyl-CoA:NAD+ oxidoreductase, EC 1.1.1.211
   H+ + NADH + 3-Oxotetradecanoyl-CoA -> NAD + (S)-3-Hydroxytetradecanoyl-CoA  (cytosol)
   Genes: NZ_CP043808_1_235633_234791 or NZ_CP043808_1_659720_661366

26. rxn07680, EC 1.1.1.211
   NAD + 3-Hydroxy-OPC8-CoA <-> H+ + NADH + 3-Oxo-OPC8-CoA  (cytosol)
   Genes: NZ_CP043808_1_235633_234791 or NZ_CP043808_1_659720_661366

27. rxn07684, EC 1.1.1.211
   NAD + 3-Hydroxy-OPC6-CoA <-> H+ + NADH + 3-Oxo-OPC6-CoA  (cytosol)
   Genes: NZ_CP043808_1_235633_234791 or NZ_CP043808_1_659720_661366

28. rxn07688, EC 1.1.1.211
   NAD + 3-Hydroxy-OPC4-CoA <-> H+ + NADH + 3-Oxo-OPC4-CoA  (cytosol)
   Genes: NZ_CP043808_1_235633_234791 or NZ_CP043808_1_659720_661366

29. 3-hydroxy-5-methylhex-4-enoyl-CoA:NAD+ oxidoreductase, EC 1.1.1.35
   NAD + 3-Hydroxy-5-methylhex-4-enoyl-CoA <-> H+ + NADH + 5-Methyl-3-oxo-4-hexenoyl-CoA  (cytosol)
   Genes: NZ_CP043808_1_235633_234791 or NZ_CP043808_1_659720_661366

30. 3-hydroxyacyl-CoA dehydrogenase (3-oxooctadecanoyl-CoA), EC 1.1.1.35
   NAD + (S)-3-Hydroxyoctadecanoyl-CoA -> H+ + NADH + 3-Oxostearoyl-CoA  (cytosol)
   Genes: NZ_CP043808_1_235633_234791 or NZ_CP043808_1_659720_661366

31. 3-Hydroxy-2-methylpropanoate:NAD+ oxidoreductase, EC 1.1.1.35
   NAD + (2R)-3-hydroxy-2-methylpropanoate <-> H+ + NADH + (2S)-2-methyl-3-oxopropanoate  (cytosol)
   Genes: NZ_CP043808_1_235633_234791 or NZ_CP043808_1_659720_661366

Subsystem: L-glutamate degradation V (via hydroxyglutarate)